Cardiolipin Biosynthesis CL(8:0/17:0/a-17:0/18:0) (SMP0664607)

Organism: Rattus norvegicus
Category: Metabolite Pathway / Metabolic
Propagated by homology from SMP0224097

Summary:
Cardiolipin (CL) is an important component of the inner mitochondrial membrane where it constitutes about 20% of the total lipid composition. It is essential for the optimal function of numerous enzymes that are involved in mitochondrial energy metabolism (Wikipedia). Cardiolipin biosynthesis occurs mainly in the mitochondria, but there also exists an alternative synthesis route for CDP-diacylglycerol that takes place in the endoplasmic reticulum. This second route may supplement this pathway. All membrane-localized enzymes are coloured dark green in the image. First, dihydroxyacetone phosphate (or glycerone phosphate) from glycolysis is used by the cytosolic enzyme glycerol-3-phosphate dehydrogenase [NAD(+)] to synthesize sn-glycerol 3-phosphate. Second, the mitochondrial outer membrane enzyme glycerol-3-phosphate acyltransferase esterifies an acyl-group to the sn-1 position of sn-glycerol 3-phosphate to form 1-acyl-sn-glycerol 3-phosphate (lysophosphatidic acid or LPA). Third, the enzyme 1-acyl-sn-glycerol-3-phosphate acyltransferase converts LPA into phosphatidic acid (PA or 1,2-diacyl-sn-glycerol 3-phosphate) by esterifying an acyl-group to the sn-2 position of the glycerol backbone. PA is then transferred to the inner mitochondrial membrane to continue cardiolipin synthesis. Fourth, magnesium-dependent phosphatidate cytidylyltransferase catalyzes the conversion of PA into CDP-diacylglycerol. Fifth, CDP-diacylglycerol--glycerol-3-phosphate 3-phosphatidyltransferase synthesizes phosphatidylglycerophosphate (PGP). Sixth, phosphatidylglycerophosphatase and protein-tyrosine phosphatase dephosphorylates PGP to form phosphatidylglycerol (PG). Last, cardiolipin synthase catalyzes the synthesis of cardiolipin by transferring a phosphatidyl group from a second CDP-diacylglycerol to PG. It requires a divalent metal cation cofactor.

References:
PMID 15057822, PMID 22673903, PMID 15489334, PMID 15632090